One subsystem of AAA027E14 (celawson87/reverseEcology), a genome-scale metabolic model of an organism or community that the file does not name: 4 reactions and 4 genes.
The model file names no subsystems; reactions are grouped by the subsystem or pathway that their identifiers have in BiGG, VMH, KEGG or MetaCyc, so a group may be only a fragment of its pathway.

1. 3-Phospho-D-glycerate:NAD+ 2-oxidoreductase, EC 1.1.1.95
   NAD + 3-Phosphoglycerate <=> NADH + H+ + 3-Phosphonooxypyruvate  (cytosol)
   Genes: AAA027E14_CDS_1193

2. L-threonine ammonia-lyase, EC 4.3.1.19
   L-Threonine => NH3 + 2-Oxobutyrate  (cytosol)
   Genes: AAA027E14_CDS_1544

3. Succinyl-CoA:glycine C-succinyl-transferase(decarboxylating), EC 2.3.1.29
   Acetyl-CoA + Glycine <=> CoA + L-2-Amino-acetoacetate  (cytosol)
   Genes: AAA027E14_CDS_935

4. L-Threonine:NAD+ oxidoreductase, EC 1.1.1.103
   NAD + L-Threonine <=> NADH + H+ + L-2-Amino-acetoacetate  (cytosol)
   Genes: AAA027E14_CDS_934

Genes: AAA027E14_CDS_1193, AAA027E14_CDS_1544, AAA027E14_CDS_935, AAA027E14_CDS_934

Subsystem: Glycine, serine and threonine metabolism